Fatty acid synthesis in Streptococcus sanguinis SK1058
Subsystem of AGORA2 Streptococcus sanguinis SK1058, a genome-scale metabolic model of Streptococcus sanguinis SK1058, version 2.01. It holds 105 reactions and 5 genes.

1. 10-methyl-undecanoyl-ACPmalonyl-[acyl-carrier-protein] C-acyltransferase (decarboxylating), EC 2.3.1.41
   10-methyl-undecanoyl-ACP + H+ + Malonyl-[acyl-carrier protein] → 12-methyl-3-oxo-tridecanoyl-ACP + acyl carrier protein + CO2  (cytosol)
   Genes: HMPREF9395_RS02170 and HMPREF9395_RS02145

2. 12-methyl-3-oxo-tridecanoyl-ACPNADP+ oxidoreductase, EC 1.1.1.100
   12-methyl-3-oxo-tridecanoyl-ACP + H+ + NADPH ⇌ 12-methyl-3-hydroxy-tridecanoyl-ACP + NADP+  (cytosol)
   Genes: HMPREF9395_RS02165

3. 12-methyl-tridecanoyl-ACPmalonyl-[acyl-carrier-protein] C-acyltransferase (decarboxylating), EC 2.3.1.41
   12-methyl-tridecanoyl-ACP + H+ + Malonyl-[acyl-carrier protein] → 14-methyl-3-oxo-pentadecanoyl-ACP + acyl carrier protein + CO2  (cytosol)
   Genes: HMPREF9395_RS02145 and HMPREF9395_RS02170

4. 14-methyl-3-oxo-pentadecanoyl-ACPNADP+ oxidoreductase, EC 1.1.1.100
   14-methyl-3-oxo-pentadecanoyl-ACP + H+ + NADPH ⇌ 14-methyl-3-hydroxy-pentadecanoyl-ACP + NADP+  (cytosol)
   Genes: HMPREF9395_RS02165

5. 2-methylpropionyl-ACPmalonyl-[acyl-carrier-protein] C-acyltransferase (decarboxylating), EC 2.3.1.41
   2-methylpropionyl-ACP,isobutyryl-ACP + H+ + Malonyl-[acyl-carrier protein] → 4-methyl-3-oxo-pentanoyl-ACP + acyl carrier protein + CO2  (cytosol)
   Genes: HMPREF9395_RS02145 and HMPREF9395_RS02170

6. 4-methyl-3-oxo-pentanoyl-ACPNADP+ oxidoreductase, EC 1.1.1.100
   4-methyl-3-oxo-pentanoyl-ACP + H+ + NADPH ⇌ 4-methyl-3-hydroxy-pentanoyl-ACP + NADP+  (cytosol)
   Genes: HMPREF9395_RS02165

7. 3-methylbutanoyl-ACPmalonyl-[acyl-carrier-protein] C-acyltransferase (decarboxylating), EC 2.3.1.41
   3-methylbutanoyl-ACP,isovaleryl-ACP + H+ + Malonyl-[acyl-carrier protein] → 5-methyl-3-oxo-hexanoyl-ACP + acyl carrier protein + CO2  (cytosol)
   Genes: HMPREF9395_RS02170 and HMPREF9395_RS02145

8. 5-methyl-3-oxo-hexanoyl-ACPNADP+ oxidoreductase, EC 1.1.1.100
   5-methyl-3-oxo-hexanoyl-ACP + H+ + NADPH ⇌ 5-methyl-3-hydroxy-hexanoyl-ACP + NADP+  (cytosol)
   Genes: HMPREF9395_RS02165

9. 5-methyl-3-hydroxy-hexanoyl-ACP hydro-lyase, EC 4.2.1.59
   5-methyl-3-hydroxy-hexanoyl-ACP → 5-methyl-trans-hex-2-enoyl-ACP + H2O  (cytosol)

10. 5mthex2eACP[c][e]:nad[c]P+ oxidoreductase (A-specific), EC 1.3.1.10
   5-methyl-trans-hex-2-enoyl-ACP + H+ + NADPH → 5-methyl-hexanoyl-ACP + NADP+  (cytosol)

11. 5-methyl-hexanoyl-ACPmalonyl-[acyl-carrier-protein] C-acyltransferase (decarboxylating), EC 2.3.1.41
   5-methyl-hexanoyl-ACP + H+ + Malonyl-[acyl-carrier protein] → 7-methyl-3-oxo-octanoyl-ACP + acyl carrier protein + CO2  (cytosol)
   Genes: HMPREF9395_RS02145 and HMPREF9395_RS02170

12. 7-methyl-3-oxo-octanoyl-ACPNADP+ oxidoreductase, EC 1.1.1.100
   7-methyl-3-oxo-octanoyl-ACP + H+ + NADPH ⇌ 7-methyl-3-hydroxy-octanoyl-ACP + NADP+  (cytosol)
   Genes: HMPREF9395_RS02165

13. 7-methyl-3-hydroxy-octanoyl-ACP hydro-lyase, EC 4.2.1.59
   7-methyl-3-hydroxy-octanoyl-ACP → 7-methyl-trans-oct-2-enoyl-ACP + H2O  (cytosol)

14. 7mtoct2eACP[c][e]:nad[c]P+ oxidoreductase (A-specific), EC 1.3.1.10
   7-methyl-trans-oct-2-enoyl-ACP + H+ + NADPH → 7-methyl-octanoyl-ACP + NADP+  (cytosol)

15. 7-methyl-octanoyl-ACPmalonyl-[acyl-carrier-protein] C-acyltransferase (decarboxylating), EC 2.3.1.41
   7-methyl-octanoyl-ACP + H+ + Malonyl-[acyl-carrier protein] → 9-methyl-3-oxo-decanoyl-ACP + acyl carrier protein + CO2  (cytosol)
   Genes: HMPREF9395_RS02170 and HMPREF9395_RS02145

16. 9-methyl-3-oxo-decanoyl-ACPNADP+ oxidoreductase, EC 1.1.1.100
   9-methyl-3-oxo-decanoyl-ACP + H+ + NADPH ⇌ 9-methyl-3-hydroxy-decanoyl-ACP + NADP+  (cytosol)
   Genes: HMPREF9395_RS02165

17. 9-methyl-3-hydroxy-decanoyl-ACP hydro-lyase, EC 4.2.1.59
   9-methyl-3-hydroxy-decanoyl-ACP → 9-methyl-trans-dec-2-enoyl-ACP + H2O  (cytosol)

18. 9-methyl-trans-dec-2-enoyl-ACPNAD+ oxidoreductase (A-specific), EC 1.3.1.9
   9-methyl-trans-dec-2-enoyl-ACP + H+ + NADH → 9-methyl-decanoyl-ACP + NAD+  (cytosol)

19. 9-methyl-decanoyl-ACPmalonyl-[acyl-carrier-protein] C-acyltransferase (decarboxylating), EC 2.3.1.41
   9-methyl-decanoyl-ACP + H+ + Malonyl-[acyl-carrier protein] → 11-methyl-3-oxo-dodecanoyl-ACP + acyl carrier protein + CO2  (cytosol)
   Genes: HMPREF9395_RS02145 and HMPREF9395_RS02170

20. 11-methyl-3-oxo-dodecanoyl-ACPNADP+ oxidoreductase, EC 1.1.1.100
   11-methyl-3-oxo-dodecanoyl-ACP + H+ + NADPH ⇌ 11-methyl-3-hydroxy-dodecanoyl-ACP + NADP+  (cytosol)
   Genes: HMPREF9395_RS02165

21. 11-methyl-3-hydroxy-dodecanoyl-ACP hydro-lyase, EC 4.2.1.59
   11-methyl-3-hydroxy-dodecanoyl-ACP → 11-methyl-trans-dodec-2-enoyl-ACP + H2O  (cytosol)

22. 11-methyl-trans-dodec-2-enoyl-ACPNAD+ oxidoreductase (A-specific), EC 1.3.1.9
   11-methyl-trans-dodec-2-enoyl-ACP + H+ + NADH → 11-methyl-dodecanoyl-ACP + NAD+  (cytosol)

23. 11-methyl-dodecanoyl-ACPmalonyl-[acyl-carrier-protein] C-acyltransferase (decarboxylating), EC 2.3.1.41
   11-methyl-dodecanoyl-ACP + H+ + Malonyl-[acyl-carrier protein] → 13-methyl-3-oxo-tetra-decanoyl-ACP + acyl carrier protein + CO2  (cytosol)
   Genes: HMPREF9395_RS02145 and HMPREF9395_RS02170

24. 13-methyl-3-oxo-tetra-decanoyl-ACPNADP+ oxidoreductase, EC 1.1.1.100
   13-methyl-3-oxo-tetra-decanoyl-ACP + H+ + NADPH ⇌ 13-methyl-3-hydroxy-tetra-decanoyl-ACP + NADP+  (cytosol)
   Genes: HMPREF9395_RS02165

25. 13-methyl-3-hydroxy-tetra-decanoyl-ACP hydro-lyase, EC 4.2.1.59
   13-methyl-3-hydroxy-tetra-decanoyl-ACP → 13-methyl-trans-tetra-dec-2-enoyl-ACP + H2O  (cytosol)

26. 13-methyl-trans-tetra-dec-2-enoyl-ACPNAD+ oxidoreductase (A-specific), EC 1.3.1.9
   13-methyl-trans-tetra-dec-2-enoyl-ACP + H+ + NADH → 13-methyl-tetra-decanoyl-ACP + NAD+  (cytosol)

27. 13-methyl-tetra-decanoyl-ACPmalonyl-[acyl-carrier-protein] C-acyltransferase (decarboxylating), EC 2.3.1.41
   13-methyl-tetra-decanoyl-ACP + H+ + Malonyl-[acyl-carrier protein] → 15-methyl-3-oxo-hexa-decanoyl-ACP + acyl carrier protein + CO2  (cytosol)
   Genes: HMPREF9395_RS02170 and HMPREF9395_RS02145

28. 15-methyl-3-oxo-hexa-decanoyl-ACPNADP+ oxidoreductase, EC 1.1.1.100
   15-methyl-3-oxo-hexa-decanoyl-ACP + H+ + NADPH ⇌ 15-methyl-3-hydroxy-hexa-decanoyl-ACP + NADP+  (cytosol)
   Genes: HMPREF9395_RS02165

29. 15-methyl-3-hydroxy-hexa-decanoyl-ACP hydro-lyase, EC 4.2.1.59
   15-methyl-3-hydroxy-hexa-decanoyl-ACP → 15-methyl-trans-hexa-dec-2-enoyl-ACP + H2O  (cytosol)

30. 15-methyl-trans-hexa-dec-2-enoyl-ACPNAD+ oxidoreductase (A-specific), EC 1.3.1.9
   15-methyl-trans-hexa-dec-2-enoyl-ACP + H+ + NADH → 15-methyl-hexa-decanoyl-ACP + NAD+  (cytosol)

31. 4-methyl-3-oxo-hexanoyl-ACPmalonyl-[acyl-carrier-protein] C-acyltransferase (decarboxylating), EC 2.3.1.41
   2-methylbutanoyl-ACP,2-methylbutyryl-ACP + H+ + Malonyl-[acyl-carrier protein] → 4-methyl-3-oxo-hexanoyl-ACP + acyl carrier protein + CO2  (cytosol)
   Genes: HMPREF9395_RS02170 and HMPREF9395_RS02145

32. 4-methyl-3-oxo-hexanoyl-ACPNADP+ oxidoreductase, EC 1.1.1.100
   4-methyl-3-oxo-hexanoyl-ACP + H+ + NADPH ⇌ 4-methyl-3-hydroxy-hexanoyl-ACP + NADP+  (cytosol)
   Genes: HMPREF9395_RS02165

33. 4-methyl-3-hydroxy-hexanoyl-ACP hydro-lyase, EC 4.2.1.59
   4-methyl-3-hydroxy-hexanoyl-ACP → 4-methyl-trans-hex-2-enoyl-ACP + H2O  (cytosol)

34. 4mthex2eACP[c][e]:nad[c]P+ oxidoreductase (A-specific), EC 1.3.1.10
   4-methyl-trans-hex-2-enoyl-ACP + H+ + NADPH → 4-methyl-hexanoyl-ACP + NADP+  (cytosol)

35. 4-methyl-hexanoyl-ACPmalonyl-[acyl-carrier-protein] C-acyltransferase (decarboxylating), EC 2.3.1.41
   4-methyl-hexanoyl-ACP + H+ + Malonyl-[acyl-carrier protein] → 6-methyl-3-oxo-octanoyl-ACP + acyl carrier protein + CO2  (cytosol)
   Genes: HMPREF9395_RS02145 and HMPREF9395_RS02170

36. 6-methyl-3-oxo-octanoyl-ACPNADP+ oxidoreductase, EC 1.1.1.100
   6-methyl-3-oxo-octanoyl-ACP + H+ + NADPH ⇌ 6-methyl-3-hydroxy-octanoyl-ACP + NADP+  (cytosol)
   Genes: HMPREF9395_RS02165

37. 6-methyl-3-hydroxy-octanoyl-ACP hydro-lyase, EC 4.2.1.59
   6-methyl-3-hydroxy-octanoyl-ACP → 6-methyl-trans-oct-2-enoyl-ACP + H2O  (cytosol)

38. 6-methyl-trans-oct-2-enoyl-ACPNAD+ oxidoreductase (A-specific), EC 1.3.1.9
   6-methyl-trans-oct-2-enoyl-ACP + H+ + NADH → 6-methyl-octanoyl-ACP + NAD+  (cytosol)

39. 6-methyl-octanoyl-ACPmalonyl-[acyl-carrier-protein] C-acyltransferase (decarboxylating), EC 2.3.1.41
   6-methyl-octanoyl-ACP + H+ + Malonyl-[acyl-carrier protein] → 8-methyl-3-oxo-decanoyl-ACP + acyl carrier protein + CO2  (cytosol)
   Genes: HMPREF9395_RS02170 and HMPREF9395_RS02145

40. 8-methyl-3-oxo-decanoyl-ACPNADP+ oxidoreductase, EC 1.1.1.100
   8-methyl-3-oxo-decanoyl-ACP + H+ + NADPH ⇌ 8-methyl-3-hydroxy-decanoyl-ACP + NADP+  (cytosol)
   Genes: HMPREF9395_RS02165

41. 8-methyl-3-hydroxy-decanoyl-ACP hydro-lyase, EC 4.2.1.59
   8-methyl-3-hydroxy-decanoyl-ACP → 8-methyl-trans-dec-2-enoyl-ACP + H2O  (cytosol)

42. 8-methyl-trans-dec-2-enoyl-ACPNAD+ oxidoreductase (A-specific), EC 1.3.1.9
   8-methyl-trans-dec-2-enoyl-ACP + H+ + NADH → 8-methyl-decanoyl-ACP + NAD+  (cytosol)

43. 8-methyl-decanoyl-ACPmalonyl-[acyl-carrier-protein] C-acyltransferase (decarboxylating), EC 2.3.1.41
   8-methyl-decanoyl-ACP + H+ + Malonyl-[acyl-carrier protein] → 10-methyl-3-oxo-dodecanoyl-ACP + acyl carrier protein + CO2  (cytosol)
   Genes: HMPREF9395_RS02145 and HMPREF9395_RS02170

44. 10-methyl-3-oxo-dodecanoyl-ACPNADP+ oxidoreductase, EC 1.1.1.100
   10-methyl-3-oxo-dodecanoyl-ACP + H+ + NADPH ⇌ 10-methyl-3-hydroxy-dodecanoyl-ACP + NADP+  (cytosol)
   Genes: HMPREF9395_RS02165

45. 10-methyl-3-hydroxy-dodecanoyl-ACP hydro-lyase, EC 4.2.1.59
   10-methyl-3-hydroxy-dodecanoyl-ACP → 10-methyl-trans-dodec-2-enoyl-ACP + H2O  (cytosol)

46. 10mtddec2eACP[c][e]:nad[c]P+ oxidoreductase (A-specific), EC 1.3.1.10
   10-methyl-trans-dodec-2-enoyl-ACP + H+ + NADPH → 10-methyl-dodecanoyl-ACP + NADP+  (cytosol)

47. 10-methyl-dodecanoyl-ACPmalonyl-[acyl-carrier-protein] C-acyltransferase (decarboxylating), EC 2.3.1.41
   10-methyl-dodecanoyl-ACP + H+ + Malonyl-[acyl-carrier protein] → 12-methyl-3-oxo-tetra-decanoyl-ACP + acyl carrier protein + CO2  (cytosol)
   Genes: HMPREF9395_RS02145 and HMPREF9395_RS02170

48. 12-methyl-3-oxo-tetra-decanoyl-ACPNADP+ oxidoreductase, EC 1.1.1.100
   12-methyl-3-oxo-tetra-decanoyl-ACP + H+ + NADPH ⇌ 12-methyl-3-hydroxy-tetra-decanoyl-ACP + NADP+  (cytosol)
   Genes: HMPREF9395_RS02165

49. 12-methyl-3-hydroxy-tetra-decanoyl-ACP hydro-lyase, EC 4.2.1.59
   12-methyl-3-hydroxy-tetra-decanoyl-ACP → 12-methyl-trans-tetra-dec-2-enoyl-ACP + H2O  (cytosol)

50. 12-methyl-trans-tetra-dec-2-enoyl-ACPNAD+ oxidoreductase (A-specific), EC 1.3.1.9
   12-methyl-trans-tetra-dec-2-enoyl-ACP + H+ + NADH → 12-methyl-tetra-decanoyl-ACP + NAD+  (cytosol)

51. 12-methyl-tetra-decanoyl-ACPmalonyl-[acyl-carrier-protein] C-acyltransferase (decarboxylating), EC 2.3.1.41
   12-methyl-tetra-decanoyl-ACP + H+ + Malonyl-[acyl-carrier protein] → 14-methyl-3-oxo-hexa-decanoyl-ACP + acyl carrier protein + CO2  (cytosol)
   Genes: HMPREF9395_RS02170 and HMPREF9395_RS02145

52. 14-methyl-3-oxo-hexa-decanoyl-ACPNADP+ oxidoreductase, EC 1.1.1.100
   14-methyl-3-oxo-hexa-decanoyl-ACP + H+ + NADPH ⇌ 14-methyl-3-hydroxy-hexa-decanoyl-ACP + NADP+  (cytosol)
   Genes: HMPREF9395_RS02165

53. 14-methyl-3-hydroxy-hexa-decanoyl-ACP hydro-lyase, EC 4.2.1.59
   14-methyl-3-hydroxy-hexa-decanoyl-ACP → 14-methyl-trans-hexa-dec-2-enoyl-ACP + H2O  (cytosol)

54. 14mtpalm2eACP[c][e]:nad[c]P+ oxidoreductase (A-specific), EC 1.3.1.10
   14-methyl-trans-hexa-dec-2-enoyl-ACP + H+ + NADPH → 14-methyl-hexa-decanoyl-ACP + NADP+  (cytosol)

55. 4-methyl-pentanoyl-ACPmalonyl-[acyl-carrier-protein] C-acyltransferase (decarboxylating), EC 2.3.1.41
   4-methyl-pentanoyl-ACP + H+ + Malonyl-[acyl-carrier protein] → 6-methyl-3-oxo-heptanoyl-ACP + acyl carrier protein + CO2  (cytosol)
   Genes: HMPREF9395_RS02145 and HMPREF9395_RS02170

56. 6-methyl-3-oxo-heptanoyl-ACPNADP+ oxidoreductase, EC 1.1.1.100
   6-methyl-3-oxo-heptanoyl-ACP + H+ + NADPH ⇌ 6-methyl-3-hydroxy-heptanoyl-ACP + NADP+  (cytosol)
   Genes: HMPREF9395_RS02165

57. 6-methyl-heptanoyl-ACPmalonyl-[acyl-carrier-protein] C-acyltransferase (decarboxylating), EC 2.3.1.41
   6-methyl-heptanoyl-ACP + H+ + Malonyl-[acyl-carrier protein] → 8-methyl-3-oxo-nonanoyl-ACP + acyl carrier protein + CO2  (cytosol)
   Genes: HMPREF9395_RS02170 and HMPREF9395_RS02145

58. 8-methyl-3-oxo-nonanoyl-ACPNADP+ oxidoreductase, EC 1.1.1.100
   8-methyl-3-oxo-nonanoyl-ACP + H+ + NADPH ⇌ 8-methyl-3-hydroxy-nonanoyl-ACP + NADP+  (cytosol)
   Genes: HMPREF9395_RS02165

59. 8-methyl-nonanoyl-ACPmalonyl-[acyl-carrier-protein] C-acyltransferase (decarboxylating), EC 2.3.1.41
   8-methyl-nonanoyl-ACP + H+ + Malonyl-[acyl-carrier protein] → 10-methyl-3-oxo-undecanoyl-ACP + acyl carrier protein + CO2  (cytosol)
   Genes: HMPREF9395_RS02145 and HMPREF9395_RS02170

60. 10-methyl-3-oxo-undecanoyl-ACPNADP+ oxidoreductase, EC 1.1.1.100
   10-methyl-3-oxo-undecanoyl-ACP + H+ + NADPH ⇌ 10-methyl-3-hydroxy-undecanoyl-ACP + NADP+  (cytosol)
   Genes: HMPREF9395_RS02165

61. 3-hydroxyacyl-CoA dehydratase (3-hydroxybutanoyl-CoA), EC 4.2.1.17
   (S)-3-hydroxybutanoyl-CoA(4-) ⇌ crotonoyl-CoA(4-) + H2O  (cytosol)
   Genes: WP_004192134.1

62. 3-hydroxyacyl-CoA dehydratase (3-hydroxyisobutyryl-CoA), EC 4.2.1.17
   2-Methylprop-2-enoyl-CoA + H2O → (S)-3-Hydroxyisobutyryl-CoA  (cytosol)
   Genes: WP_004192134.1

63. 3-hydroxyacyl-CoA dehydratase (3-hydroxyoctanoyl-CoA), EC 4.2.1.17
   (S)-3-Hydroxyoctanoyl-CoA ⇌ H2O + trans-Oct-2-enoyl-CoA  (cytosol)
   Genes: WP_004192134.1

64. acyl-CoA dehydrogenase (octanoyl-CoA), reversed, EC 1.3.8.7, 1.3.8.8
   H+ + NADH + trans-Oct-2-enoyl-CoA → NAD+ + Octanoyl-CoA (n-C8:0CoA)  (cytosol)
   Genes: HMPREF9395_RS02205

65. 3-hydroxyacyl-CoA dehydratase (3-hydroxydecanoyl-CoA), EC 4.2.1.17
   (S)-3-Hydroxydecanoyl-CoA ⇌ trans-Dec-2-enoyl-CoA + H2O  (cytosol)
   Genes: WP_004192134.1

66. acyl-CoA dehydrogenase (decanoyl-CoA), reversed, EC 1.3.8.7, 1.3.8.8
   trans-Dec-2-enoyl-CoA + H+ + NADH → Decanoyl-CoA (n-C10:0CoA) + NAD+  (cytosol)
   Genes: HMPREF9395_RS02205

67. 3-hydroxyacyl-CoA dehydratase (3-hydroxydodecanoyl-CoA), EC 4.2.1.17
   (S)-3-Hydroxydodecanoyl-CoA ⇌ trans-Dodec-2-enoyl-CoA + H2O  (cytosol)
   Genes: WP_004192134.1

68. acyl-CoA dehydrogenase (dodecanoyl-CoA), reversed, EC 1.3.8.7, 1.3.8.8
   trans-Dodec-2-enoyl-CoA + H+ + NADH → Dodecanoyl-CoA (n-C12:0CoA) + NAD+  (cytosol)
   Genes: HMPREF9395_RS02205

69. 3-hydroxyacyl-CoA dehydratase (3-hydroxytetradecanoyl-CoA), EC 4.2.1.17
   (S)-3-Hydroxytetradecanoyl-CoA ⇌ H2O + trans-Tetradec-2-enoyl-CoA  (cytosol)
   Genes: WP_004192134.1

70. acyl-CoA dehydrogenase (tetradecanoyl-CoA), reversed, EC 1.3.8.7, 1.3.8.8
   H+ + NADH + trans-Tetradec-2-enoyl-CoA → NAD+ + Tetradecanoyl-CoA (n-C14:0CoA)  (cytosol)
   Genes: HMPREF9395_RS02205

71. 3-hydroxyacyl-CoA dehydratase (3-hydroxyhexadecanoyl-CoA), EC 4.2.1.17
   (S)-3-Hydroxyhexadecanoyl-CoA ⇌ H2O + trans-Hexadec-2-enoyl-CoA  (cytosol)
   Genes: WP_004192134.1

72. acyl-CoA dehydrogenase (hexadecanoyl-CoA), irreversible, EC 1.3.8.7, 1.3.8.8
   H+ + trans-Hexadec-2-enoyl-CoA + NADH → NAD+ + Palmitoyl-CoA (n-C16:0CoA)  (cytosol)
   Genes: HMPREF9395_RS02205

73. 2-Methylprop-2-enoyl-CoA (2-Methylbut-2-enoyl-CoA), EC 4.2.1.17
   2-methylcrotonoyl-CoA(4-) + H2O ⇌ (2S,3S)-3-hydroxy-2-methylbutanoyl-CoA(4-)  (cytosol)
   Genes: WP_004192134.1

74. beta-ketoacyl-ACP synthase, EC 2.3.1.41
   Acetyl-ACP + H+ + Malonyl-[acyl-carrier protein] → acyl carrier protein + Acetoacetyl-ACP + CO2  (cytosol)
   Genes: HMPREF9395_RS02145 and HMPREF9395_RS02170

75. 3-oxoacyl-[acyl-carrier-protein] reductase (n-C4:0), EC 1.1.1.100
   Acetoacetyl-ACP + H+ + NADPH ⇌ (3R)-3-Hydroxyacyl-[acyl-carrier protein] + NADP+  (cytosol)
   Genes: HMPREF9395_RS02165

76. 3-hydroxyacyl-[acyl-carrier-protein] dehydratase (n-C4:0), EC 4.2.1.59
   (3R)-3-Hydroxyacyl-[acyl-carrier protein] → But-2-enoyl-[acyl-carrier protein] + H2O  (cytosol)

77. enoyl-[acyl-carrier-protein] reductase (NADH) (n-C4:0), EC 1.3.1.9
   But-2-enoyl-[acyl-carrier protein] + H+ + NADH → Butyryl-ACP (n-C4:0ACP) + NAD+  (cytosol)

78. 3-oxoacyl-[acyl-carrier-protein] synthase (n-C6:0), EC 2.3.1.41
   Butyryl-ACP (n-C4:0ACP) + H+ + Malonyl-[acyl-carrier protein] → 3-Oxohexanoyl-[acyl-carrier protein] + acyl carrier protein + CO2  (cytosol)
   Genes: HMPREF9395_RS02145 and HMPREF9395_RS02170

79. 3-oxoacyl-[acyl-carrier-protein] reductase (n-C6:0), EC 1.1.1.100
   3-Oxohexanoyl-[acyl-carrier protein] + H+ + NADPH ⇌ (R)-3-Hydroxyhexanoyl-[acyl-carrier protein] + NADP+  (cytosol)
   Genes: HMPREF9395_RS02165

80. 3-hydroxyacyl-[acyl-carrier-protein] dehydratase (n-C6:0), EC 4.2.1.59
   (R)-3-Hydroxyhexanoyl-[acyl-carrier protein] → H2O + trans-Hex-2-enoyl-[acyl-carrier protein]  (cytosol)

81. enoyl-[acyl-carrier-protein] reductase (NADH) (n-C6:0), EC 1.3.1.9
   H+ + NADH + trans-Hex-2-enoyl-[acyl-carrier protein] → Hexanoyl-ACP (n-C6:0ACP) + NAD+  (cytosol)

82. 3-oxoacyl-[acyl-carrier-protein] synthase (n-C8:0), EC 2.3.1.41
   H+ + Hexanoyl-ACP (n-C6:0ACP) + Malonyl-[acyl-carrier protein] → 3-Oxooctanoyl-[acyl-carrier protein] + acyl carrier protein + CO2  (cytosol)
   Genes: HMPREF9395_RS02145 and HMPREF9395_RS02170

83. 3-oxoacyl-[acyl-carrier-protein] reductase (n-C8:0), EC 1.1.1.100
   3-Oxooctanoyl-[acyl-carrier protein] + H+ + NADPH ⇌ (R)-3-Hydroxyoctanoyl-[acyl-carrier protein] + NADP+  (cytosol)
   Genes: HMPREF9395_RS02165

84. 3-hydroxyacyl-[acyl-carrier-protein] dehydratase (n-C8:0), EC 4.2.1.59
   (R)-3-Hydroxyoctanoyl-[acyl-carrier protein] → H2O + trans-Oct-2-enoyl-[acyl-carrier protein]  (cytosol)

85. enoyl-[acyl-carrier-protein] reductase (NADH) (n-C8:0), EC 1.3.1.9
   H+ + NADH + trans-Oct-2-enoyl-[acyl-carrier protein] → NAD+ + Octanoyl-ACP (n-C8:0ACP)  (cytosol)

86. 3-oxoacyl-[acyl-carrier-protein] synthase (n-C10:0), EC 2.3.1.41
   H+ + Malonyl-[acyl-carrier protein] + Octanoyl-ACP (n-C8:0ACP) → 3-Oxodecanoyl-[acyl-carrier protein] + acyl carrier protein + CO2  (cytosol)
   Genes: HMPREF9395_RS02145 and HMPREF9395_RS02170

87. 3-oxoacyl-[acyl-carrier-protein] reductase (n-C10:0), EC 1.1.1.100
   3-Oxodecanoyl-[acyl-carrier protein] + H+ + NADPH ⇌ (R)-3-Hydroxydecanoyl-[acyl-carrier protein] + NADP+  (cytosol)
   Genes: HMPREF9395_RS02165

88. 3-hydroxyacyl-[acyl-carrier-protein] dehydratase (n-C10:0), EC 4.2.1.59
   (R)-3-Hydroxydecanoyl-[acyl-carrier protein] → H2O + trans-Dec-2-enoyl-[acyl-carrier protein]  (cytosol)

89. enoyl-[acyl-carrier-protein] reductase (NADH) (n-C10:0), EC 1.3.1.9
   H+ + NADH + trans-Dec-2-enoyl-[acyl-carrier protein] → Decanoyl-ACP (n-C10:0ACP) + NAD+  (cytosol)

90. 3-oxoacyl-[acyl-carrier-protein] synthase (n-C12:0), EC 2.3.1.41
   Decanoyl-ACP (n-C10:0ACP) + H+ + Malonyl-[acyl-carrier protein] → 3-Oxododecanoyl-[acyl-carrier protein] + acyl carrier protein + CO2  (cytosol)
   Genes: HMPREF9395_RS02170 and HMPREF9395_RS02145

91. 3-oxoacyl-[acyl-carrier-protein] reductase (n-C12:0), EC 1.1.1.100
   3-Oxododecanoyl-[acyl-carrier protein] + H+ + NADPH ⇌ (R)-3-Hydroxydodecanoyl-[acyl-carrier protein] + NADP+  (cytosol)
   Genes: HMPREF9395_RS02165

92. 3-hydroxyacyl-[acyl-carrier-protein] dehydratase (n-C12:0), EC 4.2.1.59
   (R)-3-Hydroxydodecanoyl-[acyl-carrier protein] → H2O + trans-Dodec-2-enoyl-[acyl-carrier protein]  (cytosol)

93. enoyl-[acyl-carrier-protein] reductase (NADH) (n-C12:0), EC 1.3.1.9
   H+ + NADH + trans-Dodec-2-enoyl-[acyl-carrier protein] → Dodecanoyl-ACP (n-C12:0ACP) + NAD+  (cytosol)

94. 3-oxoacyl-[acyl-carrier-protein] synthase (n-C14:0), EC 2.3.1.41
   Dodecanoyl-ACP (n-C12:0ACP) + H+ + Malonyl-[acyl-carrier protein] → 3-Oxotetradecanoyl-[acyl-carrier protein] + acyl carrier protein + CO2  (cytosol)
   Genes: HMPREF9395_RS02170 and HMPREF9395_RS02145

95. 3-oxoacyl-[acyl-carrier-protein] reductase (n-C14:0), EC 1.1.1.100
   3-Oxotetradecanoyl-[acyl-carrier protein] + H+ + NADPH ⇌ (R)-3-Hydroxytetradecanoyl-[acyl-carrier protein] + NADP+  (cytosol)
   Genes: HMPREF9395_RS02165

96. 3-hydroxyacyl-[acyl-carrier-protein] dehydratase (n-C14:0), EC 4.2.1.59
   (R)-3-Hydroxytetradecanoyl-[acyl-carrier protein] → H2O + trans-Tetradec-2-enoyl-[acyl-carrier protein]  (cytosol)

97. enoyl-[acyl-carrier-protein] reductase (NADH) (n-C14:0), EC 1.3.1.9
   H+ + NADH + trans-Tetradec-2-enoyl-[acyl-carrier protein] → Myristoyl-ACP (n-C14:0ACP) + NAD+  (cytosol)

98. 3-oxoacyl-[acyl-carrier-protein] synthase (n-C16:0), EC 2.3.1.41
   H+ + Malonyl-[acyl-carrier protein] + Myristoyl-ACP (n-C14:0ACP) → 3-Oxohexadecanoyl-[acyl-carrier protein] + acyl carrier protein + CO2  (cytosol)
   Genes: HMPREF9395_RS02145 and HMPREF9395_RS02170

99. 3-oxoacyl-[acyl-carrier-protein] reductase (n-C16:0), EC 1.1.1.100
   3-Oxohexadecanoyl-[acyl-carrier protein] + H+ + NADPH ⇌ R-3-hydroxypalmitoyl-[acyl-carrier protein] + NADP+  (cytosol)
   Genes: HMPREF9395_RS02165

100. 3-hydroxyacyl-[acyl-carrier-protein] dehydratase (n-C16:0), EC 4.2.1.59
   R-3-hydroxypalmitoyl-[acyl-carrier protein] → H2O + trans-Hexadec-2-enoyl-[acyl-carrier protein]  (cytosol)

101. enoyl-[acyl-carrier-protein] reductase (NADH) (n-C16:0), EC 1.3.1.9
   H+ + NADH + trans-Hexadec-2-enoyl-[acyl-carrier protein] → NAD+ + Palmitoyl-ACP (n-C16:0ACP)  (cytosol)

102. 3-oxoacyl-[acyl-carrier-protein] synthase (n-C18:0), EC 2.3.1.41
   H+ + Malonyl-[acyl-carrier protein] + Palmitoyl-ACP (n-C16:0ACP) → 3-Oxooctadecanoyl-[acyl-carrier protein] + acyl carrier protein + CO2  (cytosol)
   Genes: HMPREF9395_RS02170 and HMPREF9395_RS02145

103. 3-oxoacyl-[acyl-carrier-protein] reductase (n-C18:0), EC 1.1.1.100
   3-Oxooctadecanoyl-[acyl-carrier protein] + H+ + NADPH ⇌ (R)-3-Hydroxyoctadecanoyl-[acyl-carrier protein] + NADP+  (cytosol)
   Genes: HMPREF9395_RS02165

104. 3-hydroxyacyl-[acyl-carrier-protein] dehydratase (n-C18:0), EC 4.2.1.59
   (R)-3-Hydroxyoctadecanoyl-[acyl-carrier protein] → H2O + trans-octadec-2-enoyl-[acyl-carrier protein]  (cytosol)

105. enoyl-[acyl-carrier-protein] reductase (NADH) (n-C18:0), EC 1.3.1.9
   H+ + NADH + trans-octadec-2-enoyl-[acyl-carrier protein] → NAD+ + Octadecanoyl-ACP (n-C18:0ACP)  (cytosol)

Genes: HMPREF9395_RS02165, HMPREF9395_RS02145, HMPREF9395_RS02170, HMPREF9395_RS02205, WP_004192134.1